2702.526 (emmamglass/bacterialvaginosis_interactions): Streptomycin biosynthesis
Organism: Gardnerella vaginalis
3 reactions and 3 genes.
The model file names no subsystems; reactions are grouped by the subsystem or pathway that their identifiers have in BiGG, VMH, KEGG or MetaCyc, so a group may be only a fragment of its pathway.
Gene identifiers with a prefix, such as gva:HMPREF0424_1177, appear to be sequence matches in KEGG and can belong to other species.

1. Dtdp-Glucose 4,6-Dehydratase, EC 4.2.1.46
   dTDPglucose => dTDP-4-oxo-6-deoxy-D-glucose + H2O  (cytosol)
   Genes: gva:HMPREF0424_1177

2. 1D-myo-inositol-3-phosphate lyase (isomerizing), EC 5.5.1.4
   6-O-phosphonato-alpha-D-glucopyranose => Inositol 3-phosphate  (cytosol)
   Genes: gva:HMPREF0424_1276

3. Myo-Inositol-1(Or 4)-Monophosphatase, EC 3.1.3.25
   H2O + Inositol 3-phosphate => Phosphate + L-Inositol  (cytosol)
   Genes: gva:HMPREF0424_0896

Genes: gva:HMPREF0424_1177, gva:HMPREF0424_1276, gva:HMPREF0424_0896